One subsystem of AGORA2 Edwardsiella tarda DT, a genome-scale metabolic model of Edwardsiella tarda DT, version 2.01: 3 reactions and 3 genes.

1. N-Methyl-2-oxoglutaramate methylamidohydrolase
   H2O + N-Methyl-2-oxoglutaramate ⇌ 2-Oxoglutarate + methylammonium  (cytosol)
   Genes: ETDT_RS13170

2. NADH:trimethylamine-N-oxide oxidoreductase, irreversible
   FAD + H2O + trimethylamine → FADH2 + H+ + Trimethylamine N-oxide  (cytosol)
   Genes: ETDT_RS02345 or ETDT_RS15215

3. NADH:trimethylamine-N-oxide oxidorductase, irreversible
   2 H+ + NADH + Trimethylamine N-oxide → H2O + NAD+ + trimethylamine  (cytosol)
   Genes: ETDT_RS15215 or ETDT_RS02345

Subsystem: Primary amine metabolism